De Novo Triacylglycerol Biosynthesis TG(20:3(5Z,8Z,11Z)/20:4(5Z,8Z,11Z,14Z)/22:5(4Z,7Z,10Z,13Z,16Z)) (SMP0023257, PW024132)

Organism: Homo sapiens
Category: Metabolic

Summary
A triglyceride (TG, triacylglycerol, TAG, or triacylglyceride) is an ester derived from glycerol and three fatty acids. Triglycerides are the main constituents of body fat in humans and other animals, as well as vegetable fat. They are also present in the blood to enable the bidirectional transference of adipose fat and blood glucose from the liver, and are a major component of human skin oils. (Wikipedia) De novo biosynthesis of triglycerides is also known as the phosphatidic acid pathway, and it is mainly associated with the liver and adipose tissue. All membrane-localized enzymes are coloured dark green in the image. First, dihydroxyacetone phosphate (or glycerone phosphate) from glycolysis is used by the cytosolic enzyme glycerol-3-phosphate dehydrogenase [NAD(+)] to synthesize sn-glycerol 3-phosphate. Second, the mitochondrial outer membrane enzyme glycerol-3-phosphate acyltransferase esterifies an acyl-group to the sn-1 position of sn-glycerol 3-phosphate to form 1-acyl-sn-glycerol 3-phosphate (lysophosphatidic acid or LPA). The next three steps are localized to the endoplasmic reticulum membrane. The enzyme 1-acyl-sn-glycerol-3-phosphate acyltransferase converts LPA into phosphatidic acid (1,2-diacyl-sn-glycerol 3-phosphate) by esterifying an acyl-group to the sn-2 position of the glycerol backbone. Next, magnesium-dependent phosphatidate phosphatase catalyzes the conversion of phosphatidic acid into diacylglycerol. Last, the enzyme diacylglycerol O-acyltransferase synthesizes triacylglycerol from diacylglycerol and a fatty acyl-CoA.

Reactions and transport
1. NADH + Dihydroxyacetone phosphate + Hydrogen Ion => NAD + Glycerol 3-phosphate; catalysed by Glycerol-3-phosphate dehydrogenase [NAD(+)], cytoplasmic (GPD1)
2. Meadoyl-CoA + Glycerol 3-phosphate => Coenzyme A + LPA(20:3(5Z,8Z,11Z)/0:0); catalysed by Glycerol-3-phosphate acyltransferase 1, mitochondrial (GPAM)
3. Arachidonyl-CoA + LPA(20:3(5Z,8Z,11Z)/0:0) => Coenzyme A + PA(20:3(5Z,8Z,11Z)/20:4(5Z,8Z,11Z,14Z)); catalysed by 1-acyl-sn-glycerol-3-phosphate acyltransferase alpha (AGPAT1)
4. PA(20:3(5Z,8Z,11Z)/20:4(5Z,8Z,11Z,14Z)) + Water => DG(20:3(5Z,8Z,11Z)/20:4(5Z,8Z,11Z,14Z)/0:0) + Phosphate; catalysed by Phosphatidate phosphatase LPIN1 (LPIN1)
5. DG(20:3(5Z,8Z,11Z)/20:4(5Z,8Z,11Z,14Z)/0:0) + Osbondoyl-CoA => Coenzyme A + TG(20:3(5Z,8Z,11Z)/20:4(5Z,8Z,11Z,14Z)/22:5(4Z,7Z,10Z,13Z,16Z)); catalysed by Diacylglycerol O-acyltransferase 1 (DGAT1)

Linked pathways
Glycolysis via Dihydroxyacetone phosphate

Proteins
Glycerol-3-phosphate acyltransferase 1, mitochondrial (GPAM, Q9HCL2); Glycerol-3-phosphate dehydrogenase [NAD(+)], cytoplasmic (GPD1, P21695); 1-acyl-sn-glycerol-3-phosphate acyltransferase alpha (AGPAT1, Q99943); Diacylglycerol O-acyltransferase 1 (DGAT1, O75907); Phosphatidate phosphatase LPIN1 (LPIN1, Q14693)

Metabolites
Arachidonyl-CoA; Coenzyme A; DG(20:3(5Z,8Z,11Z)/20:4(5Z,8Z,11Z,14Z)/0:0); Dihydroxyacetone phosphate; Glycerol 3-phosphate; Hydrogen Ion; LPA(20:3(5Z,8Z,11Z)/0:0); Meadoyl-CoA; NAD; NADH; Osbondoyl-CoA; PA(20:3(5Z,8Z,11Z)/20:4(5Z,8Z,11Z,14Z)); Phosphate; TG(20:3(5Z,8Z,11Z)/20:4(5Z,8Z,11Z,14Z)/22:5(4Z,7Z,10Z,13Z,16Z)); Water

References
PMID 18238778, PMID 21873652, PMID 16214399, PMID 8944226, PMID 24549054, PMID 7772607, PMID 14702039, PMID 17974005